Cardiolipin Biosynthesis CL(a-13:0/i-17:0/a-17:0/i-12:0) (SMP0046928, PW047834)

Organism: Homo sapiens
Category: Disease

Reactions and transport
1. NADH + Dihydroxyacetone phosphate + Hydrogen Ion => NAD + Glycerol 3-phosphate; enzyme: Glycerol-3-phosphate dehydrogenase [NAD(+)], cytoplasmic (GPD1)
2. Anteisotridecanoyl-CoA + Glycerol 3-phosphate => Coenzyme A + LPA(a-13:0/0:0); enzyme: Glycerol-3-phosphate acyltransferase 1, mitochondrial (GPAM)
3. Isoheptadecanoyl-CoA + LPA(a-13:0/0:0) => Coenzyme A + PA(a-13:0/i-17:0); enzyme: 1-acyl-sn-glycerol-3-phosphate acyltransferase epsilon (AGPAT5)
4. Cytidine triphosphate + PA(a-13:0/i-17:0) => CDP-DG(a-13:0/i-17:0) + Pyrophosphate; enzyme: Phosphatidate cytidylyltransferase 2 (CDS2); EC 2.7.7.41
5. CDP-DG(a-13:0/i-17:0) + Glycerol 3-phosphate => Cytidine monophosphate + PGP(a-13:0/i-17:0); enzyme: CDP-diacylglycerol--glycerol-3-phosphate 3-phosphatidyltransferase, mitochondrial (PGS1); EC 2.7.8.5
6. Water + PGP(a-13:0/i-17:0) => Phosphate + PG(a-13:0/i-17:0); enzyme: Phosphatidylglycerophosphatase and protein-tyrosine phosphatase 1 (PTPMT1)
7. PG(a-13:0/i-17:0) + CDP-DG(a-17:0/i-12:0) => Cytidine monophosphate + CL(a-13:0/i-17:0/a-17:0/i-12:0); enzyme: Cardiolipin synthase (CRLS1)

Linked pathways
Glycolysis via Dihydroxyacetone phosphate

Proteins
Phosphatidate cytidylyltransferase 2 (CDS2, O95674); Cardiolipin synthase (CRLS1, Q9UJA2); CDP-diacylglycerol--glycerol-3-phosphate 3-phosphatidyltransferase, mitochondrial (PGS1, Q32NB8); Glycerol-3-phosphate acyltransferase 1, mitochondrial (GPAM, Q9HCL2); Glycerol-3-phosphate dehydrogenase [NAD(+)], cytoplasmic (GPD1, P21695); Phosphatidylglycerophosphatase and protein-tyrosine phosphatase 1 (PTPMT1, Q8WUK0); 1-acyl-sn-glycerol-3-phosphate acyltransferase epsilon (AGPAT5, Q9NUQ2)

Metabolites
Anteisotridecanoyl-CoA; CDP-DG(a-13:0/i-17:0); CDP-DG(a-17:0/i-12:0); CL(a-13:0/i-17:0/a-17:0/i-12:0); Coenzyme A; Cytidine monophosphate; Cytidine triphosphate; Dihydroxyacetone phosphate; Glycerol 3-phosphate; Hydrogen Ion; Isoheptadecanoyl-CoA; LPA(a-13:0/0:0); NAD; NADH; PA(a-13:0/i-17:0); PG(a-13:0/i-17:0); PGP(a-13:0/i-17:0); Phosphate; Pyrophosphate; Water

Description
Cardiolipin (CL) is an important component of the inner mitochondrial membrane where it constitutes about 20% of the total lipid composition. It is essential for the optimal function of numerous enzymes that are involved in mitochondrial energy metabolism. (Wikipedia) Cardiolipin biosynthesis occurs mainly in the mitochondria, but there also exists an alternative synthesis route for CDP-diacylglycerol that takes place in the endoplasmic reticulum. This second route may supplement this pathway. All membrane-localized enzymes are coloured dark green in the image. First, dihydroxyacetone phosphate (or glycerone phosphate) from glycolysis is used by the cytosolic enzyme glycerol-3-phosphate dehydrogenase [NAD(+)] to synthesize sn-glycerol 3-phosphate. Second, the mitochondrial outer membrane enzyme glycerol-3-phosphate acyltransferase esterifies an acyl-group to the sn-1 position of sn-glycerol 3-phosphate to form 1-acyl-sn-glycerol 3-phosphate (lysophosphatidic acid or LPA). Third, the enzyme 1-acyl-sn-glycerol-3-phosphate acyltransferase converts LPA into phosphatidic acid (PA or 1,2-diacyl-sn-glycerol 3-phosphate) by esterifying an acyl-group to the sn-2 position of the glycerol backbone. PA is then transferred to the inner mitochondrial membrane to continue cardiolipin synthesis. Fourth, magnesium-dependent phosphatidate cytidylyltransferase catalyzes the conversion of PA into CDP-diacylglycerol. Fifth, CDP-diacylglycerol--glycerol-3-phosphate 3-phosphatidyltransferase synthesizes phosphatidylglycerophosphate (PGP). Sixth, phosphatidylglycerophosphatase and protein-tyrosine phosphatase dephosphorylates PGP to form phosphatidylglycerol (PG). Last, cardiolipin synthase catalyzes the synthesis of cardiolipin by transferring a phosphatidyl group from a second CDP-diacylglycerol to PG. It requires a divalent metal cation cofactor. Newly synthesized cardiolipins undergo remodeling, a process carried out by the enzyme tafazzin. A mutated tafazzin gene disrupts this post-synthetic remodeling and causes Barth syndrome (BTHS), an X-linked human disease (PMID: 16973164). BTHS patients seem to lack acyl specificity and consequently, many potential cardiolipin species can exist (PMID: 16226238).

References
PMID 16678169, PMID 21173190, PMID 22409430, PMID 18238778, PMID 16460752, PMID 24549054, PMID 7772607, PMID 14702039, PMID 17974005